# Biosynthesis of nucleotide sugars - Nitrosomonas stercoris
KEGG pathway nst01250
Organism: Nitrosomonas stercoris (Prokaryotes > Bacteria > Betaproteobacteria > Nitrosomonas)
Projected from a reference pathway through KEGG orthologs, so not all of it need apply to this organism.
Class: Pathway map

[UDP-MurNAc biosynthesis, Fru-6P => UDP-MurNAc (module M00995, complete in this genome)]
1. D-Fructose 6-phosphate => D-Glucosamine 6-phosphate. L-Glutamine + D-Fructose 6-phosphate <=> L-Glutamate + D-Glucosamine 6-phosphate (R00768, EC 2.6.1.16). Catalysed by glutamine---fructose-6-phosphate transaminase (isomerizing): Nstercoris_00887.
2. D-Glucosamine 6-phosphate => alpha-D-Glucosamine 1-phosphate. alpha-D-Glucosamine 1-phosphate <=> D-Glucosamine 6-phosphate (R02060, EC 5.4.2.10). Catalysed by phosphoglucosamine mutase: Nstercoris_00019, Nstercoris_01596.
3. alpha-D-Glucosamine 1-phosphate => N-Acetyl-alpha-D-glucosamine 1-phosphate. Acetyl-CoA + alpha-D-Glucosamine 1-phosphate <=> CoA + N-Acetyl-alpha-D-glucosamine 1-phosphate (R05332, EC 2.3.1.157). Catalysed by bifunctional UDP-N-acetylglucosamine pyrophosphorylase / glucosamine-1-phosphate N-acetyltransferase: Nstercoris_00888.
4. N-Acetyl-alpha-D-glucosamine 1-phosphate => UDP-N-acetyl-alpha-D-glucosamine. UTP + N-Acetyl-alpha-D-glucosamine 1-phosphate <=> Diphosphate + UDP-N-acetyl-alpha-D-glucosamine (R00416, EC 2.7.7.23). Catalysed by bifunctional UDP-N-acetylglucosamine pyrophosphorylase / glucosamine-1-phosphate N-acetyltransferase: Nstercoris_00888.
5. UDP-N-acetyl-alpha-D-glucosamine => UDP-N-acetyl-3-(1-carboxyvinyl)-D-glucosamine. Phosphoenolpyruvate + UDP-N-acetyl-alpha-D-glucosamine <=> UDP-N-acetyl-3-(1-carboxyvinyl)-D-glucosamine + Orthophosphate (R00660, EC 2.5.1.7). Catalysed by UDP-N-acetylglucosamine 1-carboxyvinyltransferase: Nstercoris_02079.
6. UDP-N-acetyl-3-(1-carboxyvinyl)-D-glucosamine => UDP-N-acetylmuramate. UDP-N-acetylmuramate + NAD+ <=> UDP-N-acetyl-3-(1-carboxyvinyl)-D-glucosamine + NADH + H+ (R03191, EC 1.3.1.98). Catalysed by UDP-N-acetylmuramate dehydrogenase: Nstercoris_00722. Alternatively: UDP-N-acetylmuramate + NADP+ <=> UDP-N-acetyl-3-(1-carboxyvinyl)-D-glucosamine + NADPH + H+ (R03192, EC 1.3.1.98). Catalysed by UDP-N-acetylmuramate dehydrogenase: Nstercoris_00722.

[dTDP-L-Rha biosynthesis, Glc-1P => dTDP-L-Rha (module M00793, complete in this genome)]
1. D-Glucose 1-phosphate => dTDP-glucose. dTTP + D-Glucose 1-phosphate <=> Diphosphate + dTDP-glucose (R02328, EC 2.7.7.24). Catalysed by glucose-1-phosphate thymidylyltransferase: Nstercoris_01298.
2. dTDP-glucose => dTDP-4-oxo-6-deoxy-D-glucose. dTDP-glucose <=> dTDP-4-oxo-6-deoxy-D-glucose + H2O (R06513, EC 4.2.1.46). Catalysed by dTDP-glucose 4,6-dehydratase: Nstercoris_01296.
3. dTDP-4-oxo-6-deoxy-D-glucose <=> dTDP-4-dehydro-beta-L-rhamnose (R06514, EC 5.1.3.13). Catalysed by dTDP-4-dehydrorhamnose 3,5-epimerase: Nstercoris_01299.
4. dTDP-4-dehydro-beta-L-rhamnose => dTDP-L-rhamnose. dTDP-L-rhamnose + NADP+ <=> dTDP-4-dehydro-beta-L-rhamnose + NADPH + H+ (R02777, EC 1.1.1.133). Catalysed by dTDP-4-dehydrorhamnose reductase: Nstercoris_01297.

[UDP-MurNAc biosynthesis, anhMurNAc => UDP-MurNAc (module M00996, complete in this genome)]
1. 1,6-Anhydro-N-acetyl-beta-muramate => N-Acetylmuramic acid 6-phosphate. ATP + 1,6-Anhydro-N-acetyl-beta-muramate + H2O <=> ADP + N-Acetylmuramic acid 6-phosphate (R12755, EC 2.7.1.170). Catalysed by anhydro-N-acetylmuramic acid kinase: Nstercoris_01523.
2. N-Acetylmuramic acid 6-phosphate => N-Acetylmuramate. N-Acetylmuramic acid 6-phosphate + H2O <=> N-Acetylmuramate + Orthophosphate (R11785, EC 3.1.3.105). Catalysed by N-acetyl-D-muramate 6-phosphate phosphatase: Nstercoris_00737.
3. N-Acetylmuramate => N-Acetylmuramic acid alpha-1-phosphate. N-Acetylmuramate + ATP <=> N-Acetylmuramic acid alpha-1-phosphate + ADP (R11024, EC 2.7.1.221). Catalysed by N-acetylmuramate 1-kinase: Nstercoris_00989.
4. N-Acetylmuramic acid alpha-1-phosphate => UDP-N-acetylmuramate. N-Acetylmuramic acid alpha-1-phosphate + UTP <=> UDP-N-acetylmuramate + Diphosphate (R11025, EC 2.7.7.99). Catalysed by N-acetyl-alpha-D-muramate 1-phosphate uridylyltransferase: Nstercoris_00988.

[UDP-Glc biosynthesis, Glc => UDP-Glc (module M00549, complete in this genome)]
1. alpha-D-Glucose => alpha-D-Glucose 6-phosphate. ATP + alpha-D-Glucose <=> ADP + alpha-D-Glucose 6-phosphate (R01786, EC 2.7.1.2). Catalysed by glucokinase: Nstercoris_01198.
2. alpha-D-Glucose 6-phosphate => D-Glucose 1-phosphate. D-Glucose 1-phosphate <=> alpha-D-Glucose 6-phosphate (R00959, EC 5.4.2.2). Catalysed by phosphomannomutase / phosphoglucomutase: Nstercoris_00242.
3. D-Glucose 1-phosphate => UDP-glucose. UTP + D-Glucose 1-phosphate <=> Diphosphate + UDP-glucose (R00289, EC 2.7.7.9). Catalysed by UTP--glucose-1-phosphate uridylyltransferase: Nstercoris_00363.

[GDP-Man biosynthesis, Fru-6P => GDP-Man (module M01000, complete in this genome)]
1. D-Fructose 6-phosphate <=> D-Mannose 6-phosphate. D-Mannose 6-phosphate <=> D-Fructose 6-phosphate (R00772, EC 5.3.1.8). Catalysed by mannose-1-phosphate guanylyltransferase / mannose-6-phosphate isomerase: Nstercoris_01842.
2. D-Mannose 6-phosphate <=> D-Mannose 1-phosphate (R01818, EC 5.4.2.8). Catalysed by phosphomannomutase / phosphoglucomutase: Nstercoris_00242.
3. D-Mannose 1-phosphate => GDP-mannose. GTP + D-Mannose 1-phosphate <=> Diphosphate + GDP-mannose (R00885, EC 2.7.7.13). Catalysed by mannose-1-phosphate guanylyltransferase / mannose-6-phosphate isomerase: Nstercoris_01842.

[UDP-GlcA/GalA biosynthesis, UDP-Glc => UDP-GlcA => UDP-GalA (module M00999, complete in this genome)]
1. UDP-glucose => UDP-glucuronate. UDP-glucose + H2O + 2 NAD+ <=> UDP-glucuronate + 2 NADH + 2 H+ (R00286, EC 1.1.1.22). Catalysed by UDPglucose 6-dehydrogenase: Nstercoris_00760.
2. UDP-glucuronate <=> UDP-D-galacturonate (R01385, EC 5.1.3.6). Catalysed by UDP-glucuronate 4-epimerase: Nstercoris_00759.

[UDP-GalNAcA biosynthesis, UDP-GlcNAc => UDP-GalNAcA (module M01036, partly present)]
1. UDP-N-acetyl-alpha-D-glucosamine => UDP-N-acetyl-2-amino-2-deoxy-D-glucuronate. UDP-N-acetyl-alpha-D-glucosamine + 2 NAD+ + H2O <=> UDP-N-acetyl-2-amino-2-deoxy-D-glucuronate + 2 NADH + 2 H+ (R00421, EC 1.1.1.136). Catalysed by UDP-N-acetyl-D-glucosamine/UDP-N-acetyl-D-galactosamine dehydrogenase: Nstercoris_00758.
2. UDP-N-acetyl-2-amino-2-deoxy-D-glucuronate <=> UDP-N-acetyl-D-galactosaminuronic acid. Reaction R08706. No gene is listed for this step.
3. From the substrate of step 1: UDP-N-acetyl-alpha-D-glucosamine <=> UDP-N-acetyl-D-galactosamine. Reaction R00418. No gene is listed for this step.
4. UDP-N-acetyl-D-galactosamine => UDP-N-acetyl-D-galactosaminuronic acid. UDP-N-acetyl-D-galactosamine + 2 NAD+ + H2O <=> UDP-N-acetyl-D-galactosaminuronic acid + 2 NADH + 2 H+ (R06894, EC 1.1.1.-). Catalysed by UDP-N-acetyl-D-glucosamine/UDP-N-acetyl-D-galactosamine dehydrogenase: Nstercoris_00758.

[Further reactions]
- D-glycero-beta-D-manno-Heptose 1,7-bisphosphate => D-glycero-beta-D-manno-Heptose 1-phosphate. D-glycero-beta-D-manno-Heptose 1,7-bisphosphate + H2O <=> D-glycero-beta-D-manno-Heptose 1-phosphate + Orthophosphate (R05647, EC 3.1.3.82). Catalysed by D-glycero-D-manno-heptose 1,7-bisphosphate phosphatase: Nstercoris_01868.
- CDP-4-dehydro-6-deoxy-D-glucose => CDP-4-dehydro-3,6-dideoxy-D-glucose. CDP-4-dehydro-3,6-dideoxy-D-glucose + NAD+ + H2O <=> CDP-4-dehydro-6-deoxy-D-glucose + NADH + H+ (R03391, EC 1.17.1.1). Catalysed by CDP-4-dehydro-6-deoxyglucose reductase, E3: Nstercoris_00195.
- CDP-4-dehydro-6-deoxy-D-glucose => CDP-4-dehydro-3,6-dideoxy-D-glucose. CDP-4-dehydro-3,6-dideoxy-D-glucose + NADP+ + H2O <=> CDP-4-dehydro-6-deoxy-D-glucose + NADPH + H+ (R03392, EC 1.17.1.1). Catalysed by CDP-4-dehydro-6-deoxyglucose reductase, E3: Nstercoris_00195.
- 3-Deoxy-D-manno-octulosonate => CMP-3-deoxy-D-manno-octulosonate. CTP + 3-Deoxy-D-manno-octulosonate <=> Diphosphate + CMP-3-deoxy-D-manno-octulosonate (R03351, EC 2.7.7.38). Catalysed by 3-deoxy-manno-octulosonate cytidylyltransferase (CMP-KDO synthetase): Nstercoris_01208.
- D-glycero-alpha-D-manno-Heptose 1,7-bisphosphate => D-glycero-alpha-D-manno-Heptose 1-phosphate. D-glycero-alpha-D-manno-Heptose 1,7-bisphosphate + H2O <=> D-glycero-alpha-D-manno-Heptose 1-phosphate + Orthophosphate (R09771, EC 3.1.3.83). Catalysed by D-glycero-D-manno-heptose 1,7-bisphosphate phosphatase: Nstercoris_01868.
- UDP-N-acetyl-alpha-D-glucosamine <=> UDP-N-acetyl-D-mannosamine (R00420, EC 5.1.3.14). Catalysed by UDP-N-acetylglucosamine 2-epimerase (non-hydrolysing): Nstercoris_01843.
- UDP-glucose <=> UDP-alpha-D-galactose (R00291, EC 5.1.3.2). Catalysed by UDP-glucose 4-epimerase: Nstercoris_01205, Nstercoris_01860.
- D-Glucose 1-phosphate => ADP-glucose. ATP + D-Glucose 1-phosphate <=> Diphosphate + ADP-glucose (R00948, EC 2.7.7.27). Catalysed by glucose-1-phosphate adenylyltransferase: Nstercoris_00338.
- alpha-D-Glucose 6-phosphate <=> D-Fructose 6-phosphate (R13199, EC 5.3.1.9). Catalysed by glucose-6-phosphate isomerase: Nstercoris_01870.
- N-Acetyl-D-glucosamine => N-Acetyl-alpha-D-glucosamine 1-phosphate. N-Acetyl-D-glucosamine + ATP <=> N-Acetyl-alpha-D-glucosamine 1-phosphate + ADP (R08968, EC 2.7.1.162, 2.7.1.-). Catalysed by N-acetylmuramate 1-kinase: Nstercoris_00989.
- D-Fructose => D-Fructose 6-phosphate. ATP + D-Fructose <=> ADP + D-Fructose 6-phosphate (R00760, EC 2.7.1.4). Catalysed by fructokinase: Nstercoris_01930.

[Modules complete in this genome]
- UDP-Glc biosynthesis, Glc => UDP-Glc (M00549)
- dTDP-L-Rha biosynthesis, Glc-1P => dTDP-L-Rha (M00793)
- UDP-GlcNAc biosynthesis, prokaryotes, Fru-6P => UDP-GlcNAc (M00909)
- UDP-MurNAc biosynthesis, Fru-6P => UDP-MurNAc (M00995)
- UDP-GlcA/GalA biosynthesis, UDP-Glc => UDP-GlcA => UDP-GalA (M00999)
- UDP-MurNAc biosynthesis, anhMurNAc => UDP-MurNAc (M00996)
- GDP-Man biosynthesis, Fru-6P => GDP-Man (M01000)
